One subsystem of 16bestgem Phytophthora infestans, a genome-scale metabolic model of Phytophthora infestans: 4 reactions and 5 genes.

1. Nicotinate D-ribonucleotide:pyrophosphate phosphoribosyltransferase
   nicotinate + 5-phospho-α-D-ribose 1-diphosphate + ATP + H2O -> β-nicotinate D-ribonucleotide + diphosphate + ADP + phosphate  (cytosol)
   Genes: PITG_13991T0

2. ATP:nicotinamide-nucleotide adenylyltransferase
   β-nicotinate D-ribonucleotide + ATP + H+ -> nicotinate adenine dinucleotide + diphosphate  (cytosol)
   Genes: (PITG_06147T0) or (PITG_03916T0)

3. Deamido-NAD+:L-glutamine amido-ligase (AMP-forming)
   ATP + nicotinate adenine dinucleotide + L-glutamine + H2O -> H+ + L-glutamate + AMP + diphosphate + NAD+  (cytosol)
   Genes: PITG_05520T0

4. RXN-15025
   a [histone]-N6-acetyl-L-lysine + NAD+ + H2O -> a [histone]-L-lysine + 2''-O-acetyl-ADP-ribose + nicotinamide  (cytosol)
   Genes: PITG_06363T0

Subsystem: NAD salvage pathway V (PNC V cycle)